One subsystem of KBase model GCF_000470775.1, a genome-scale metabolic model of Leifsonia xyli subsp. cynodontis DSM 46306: 3 reactions and 5 genes.
The model file names no subsystems; reactions are grouped by the subsystem or pathway that their identifiers have in BiGG, VMH, KEGG or MetaCyc, so a group may be only a fragment of its pathway.

1. L-phenylalanine carboxy-lyase (phenylethylamine-forming), EC 4.1.1.28, 4.1.1.53
   L-Phenylalanine + H+ → CO2 + Phenethylamine  (cytosol)
   Genes: O159_RS00845

2. (S)-3-hydroxyacyl-CoA:NAD+ oxidoreductase, EC 1.1.1.157, 1.1.1.35
   NAD + 4 H+ + (3S)-3-Hydroxyadipyl-CoA ⇌ NADH + 3-Oxoadipyl-CoA  (cytosol)
   Genes: O159_RS05010 and O159_RS05030

3. L-Phenylalanine:2-oxoglutarate aminotransferase, EC 2.6.1.1, 2.6.1.5, 2.6.1.57
   2-Oxoglutarate + L-Phenylalanine ⇌ L-Glutamate + Phenylpyruvate  (cytosol)
   Genes: O159_RS08010 and O159_RS12470

Subsystem: Phenylalanine metabolism